Amino sugar and nucleotide sugar metabolism in Gardnerella vaginalis
Subsystem of 2702.151 (emmamglass/bacterialvaginosis_interactions), a genome-scale metabolic model of Gardnerella vaginalis. It holds 8 reactions and 6 genes.
The model file names no subsystems; reactions are grouped by the subsystem or pathway that their identifiers have in BiGG, VMH, KEGG or MetaCyc, so a group may be only a fragment of its pathway.
Identifiers like vig:BKP57_05100 are KEGG genes, often of other species, which seem to stand in for this genome's matching genes.

1. chitobiose N-acetylglucosaminohydrolase (rxn15005_c), EC 3.2.1.52
   Chitobiose + H2O ⇌ 2 N-Acetyl-beta-D-glucosamine  (cytosol)
   Genes: vig:BKP57_05100

2. UDP-N-acetylmuramate:NADP+ oxidoreductase (rxn02285_c), EC 1.1.1.158, 1.3.1.98
   NADP + UDP-MurNAc ⇌ NADPH + H+ + UDP-N-acetylglucosamine enolpyruvate  (cytosol)
   Genes: gva:HMPREF0424_0240

3. UDP-N-acetylmuramate:NADP+ oxidoreductase (rxn02284_c), EC 1.1.1.158, 1.3.1.98
   UDP-MurNAc + NAD ⇌ NADH + H+ + UDP-N-acetylglucosamine enolpyruvate  (cytosol)
   Genes: gva:HMPREF0424_0240

4. Phosphoglucosamine Mutase (rxn32450_c), EC 5.4.2.10
   D-Glucosamine phosphate ⇌ D-Glucosamine1-phosphate  (cytosol)
   Genes: gva:HMPREF0424_1148

5. Glucosamine-1-Phosphate N-Acetyltransferase (rxn30020_c), EC 2.3.1.157
   Acetyl-CoA + D-Glucosamine1-phosphate → CoA + H+ + N-Acetyl-D-glucosamine1-phosphate  (cytosol)
   Genes: gva:HMPREF0424_1013

6. Udp-N-Acetylglucosamine Diphosphorylase (rxn30068_c), EC 2.7.7.23
   N-Acetyl-D-glucosamine1-phosphate + UTP ⇌ PPi + UDP-N-acetylglucosamine  (cytosol)
   Genes: gva:HMPREF0424_1013

7. Phosphoenolpyruvate:Udp-N-Acetyl-D-Glucosamine 1-Carboxyvinyl-Transferase (rxn00461_c), EC 2.5.1.7
   Phosphoenolpyruvate + UDP-N-acetylglucosamine → UDP-N-acetylglucosamine enolpyruvate + Phosphate  (cytosol)
   Genes: gva:HMPREF0424_0206 or bcv:Bcav_3260

8. UDP-N-acetyl-D-glucosamine 2-epimerase (rxn00297_c), EC 5.1.3.14
   UDP-N-acetylglucosamine ⇌ UDP-N-acetyl-D-mannosamine  (cytosol)

Genes: vig:BKP57_05100, gva:HMPREF0424_0206, bcv:Bcav_3260, gva:HMPREF0424_0240, gva:HMPREF0424_1148, gva:HMPREF0424_1013